Quinone Biosynthesis in Saccharomyces cerevisiae S288C
Subsystem of cerevisiaeMod1accoa (notblank/Sacaromises-B-and-C), a genome-scale metabolic model of Saccharomyces cerevisiae S288C. It holds 9 reactions and 9 genes.
The model file names no subsystems; reactions are grouped by the subsystem or pathway that their identifiers have in BiGG, VMH, KEGG or MetaCyc, so a group may be only a fragment of its pathway.

- 3 Hexaprenyl 4 5 dihydroxybenzoate + S-Adenosyl-L-methionine -> 3 Hexaprenyl 4 hydroxy 5 methoxybenzoate + S-Adenosyl-L-homocysteine + H+ in the mitochondria. S adenosyl L methionine3 hexaprenyl 4 5 dihydroxylate O methyltransferase  mitochondrial (EC 2.1.1.114), encoded by COQ3 and COQ4 and COQ5 and COQ6 and CAT5 and COQ8 and COQ9.
- 3 Hexaprenyl 4 hydroxy 5 methoxybenzoate -> 2 Hexaprenyl 6 methoxyphenol + CO2 in the mitochondria. 3 Hexaprenyl 4 hydroxy 5 methoxybenzoate decarboxylase  mitochondrial (EC 4.1.1), no gene assigned.
- 2 Hexaprenyl 6 methoxyphenol + O2 -> 2 Hexaprenyl 6 methoxy 1 4 benzoquinone + H2O in the mitochondria. 2 Hexaprenyl 6 methoxyphenol monooxygenase  mitochondrial, encoded by COQ3 and COQ4 and COQ5 and COQ6 and CAT5 and COQ8 and COQ9.
- 2 Hexaprenyl 6 methoxy 1 4 benzoquinone + S-Adenosyl-L-methionine -> 2 hexaprenyl 3 methyl 6 methoxy 1 4 benzoquinone + S-Adenosyl-L-homocysteine + H+ in the mitochondria. 2 hexaprenyl 6 methoxy 1 4 benzoquinone methyltransferase  mitochondrial, encoded by COQ3 and COQ4 and COQ5 and COQ6 and CAT5 and COQ8 and COQ9.
- 2 hexaprenyl 3 methyl 6 methoxy 1 4 benzoquinone + 0.5 O2 -> 2 hexaprenyl 3 methyl 5 hydroxy 6 methoxy 1 4 benzoquinone in the mitochondria. 2 hexaprenyl 3 methyl 6 methoxy 1 4 benzoquinone monooxygenase  mitochondrial, encoded by COQ3 and COQ4 and COQ5 and COQ6 and CAT5 and COQ8 and COQ9.
- 2 hexaprenyl 3 methyl 5 hydroxy 6 methoxy 1 4 benzoquinone + S-Adenosyl-L-methionine -> S-Adenosyl-L-homocysteine + H+ + Ubiquinone 6 in the mitochondria. 2 hexaprenyl 3 methyl 5 hydroxy 6 methoxy 1 4 benzoquinone methyltransferase  mitochondrial, encoded by COQ3 and COQ4 and COQ5 and COQ6 and CAT5 and COQ8 and COQ9.
- 3 Hexaprenyl 4 hydroxybenzoate + 0.5 O2 -> 3 Hexaprenyl 4 5 dihydroxybenzoate in the cytosol. 3 Hexaprenyl 4 5 dihydroxybenzoate hydroxylase  mitochondrial, no gene assigned.
- Isopentenyl diphosphate + All trans Pentaprenyl diphosphate -> All trans Hexaprenyl diphosphate + Diphosphate in the mitochondria. Trans pentaprenyltranstransferase  mitochondrial (EC 2.5.1.-), encoded by COQ1.
- 4-Hydroxybenzoate + All trans Hexaprenyl diphosphate -> 3 Hexaprenyl 4 hydroxybenzoate + Diphosphate in the mitochondria. Hydroxybenzoate octaprenyltransferase  mitochondrial (EC 2.5.1.39), encoded by COQ2.

Genes: COQ3, COQ4, COQ5, COQ6, CAT5, COQ8, COQ9, COQ2, COQ1